Cardiolipin Biosynthesis CL(12:0/16:0/18:2(9Z,11Z)/i-22:0) (PW266878)

Organism: Mus musculus
Category: Metabolic
Propagated by homology from PW192386

Description
Cardiolipin (CL) is an important component of the inner mitochondrial membrane where it constitutes about 20% of the total lipid composition. It is essential for the optimal function of numerous enzymes that are involved in mitochondrial energy metabolism (Wikipedia). Cardiolipin biosynthesis occurs mainly in the mitochondria, but there also exists an alternative synthesis route for CDP-diacylglycerol that takes place in the endoplasmic reticulum. This second route may supplement this pathway. All membrane-localized enzymes are coloured dark green in the image. First, dihydroxyacetone phosphate (or glycerone phosphate) from glycolysis is used by the cytosolic enzyme glycerol-3-phosphate dehydrogenase [NAD(+)] to synthesize sn-glycerol 3-phosphate. Second, the mitochondrial outer membrane enzyme glycerol-3-phosphate acyltransferase esterifies an acyl-group to the sn-1 position of sn-glycerol 3-phosphate to form 1-acyl-sn-glycerol 3-phosphate (lysophosphatidic acid or LPA). Third, the enzyme 1-acyl-sn-glycerol-3-phosphate acyltransferase converts LPA into phosphatidic acid (PA or 1,2-diacyl-sn-glycerol 3-phosphate) by esterifying an acyl-group to the sn-2 position of the glycerol backbone. PA is then transferred to the inner mitochondrial membrane to continue cardiolipin synthesis. Fourth, magnesium-dependent phosphatidate cytidylyltransferase catalyzes the conversion of PA into CDP-diacylglycerol. Fifth, CDP-diacylglycerol--glycerol-3-phosphate 3-phosphatidyltransferase synthesizes phosphatidylglycerophosphate (PGP). Sixth, phosphatidylglycerophosphatase and protein-tyrosine phosphatase dephosphorylates PGP to form phosphatidylglycerol (PG). Last, cardiolipin synthase catalyzes the synthesis of cardiolipin by transferring a phosphatidyl group from a second CDP-diacylglycerol to PG. It requires a divalent metal cation cofactor.

Proteins
Glycerol-3-phosphate dehydrogenase [NAD(+)], cytoplasmic (Gpd1, P13707); Glycerol-3-phosphate dehydrogenase [NAD(+)], cytoplasmic (Gpd1, Q5DTS5); 1-Acyl-sn-glycerol-3-phosphate acyltransferase epsilon (Agpat5, Q9D1E8); 1-acyl-sn-glycerol-3-phosphate acyltransferase epsilon (Agpat5, Q8CGN6); Phosphatidate cytidylyltransferase 2 (Cds2, Q99L43); Phosphatidate cytidylyltransferase 2 (Cds2, Q6NSU1); CDP-diacylglycerol--glycerol-3-phosphate 3-phosphatidyltransferase, mitochondrial (Pgs1, Q8BHF7); CDP-diacylglycerol--glycerol-3-phosphate 3-phosphatidyltransferase, mitochondrial (Pgs1, Q8R4R7); Phosphatidylglycerophosphatase and protein-tyrosine phosphatase 1 (Ptpmt1, Q66GT5); Phosphatidylglycerophosphatase and protein-tyrosine phosphatase 1 (Ptpmt1, Q9D622); Glycerol-3-phosphate acyltransferase; Cardiolipin synthase

Genes in the diagram
Gpam, Crls1

Metabolites
CDP-DG(12:0/16:0); CDP-DG(18:2(9Z,11Z)/i-22:0); Coenzyme A; Cytidine monophosphate; Cytidine triphosphate; Dihydroxyacetone phosphate; Glycerol 3-phosphate; Hydrogen Ion; Lauroyl-CoA; LysoPA(12:0/0:0); NAD; NADH; PA(12:0/16:0); PG(16:0/16:0); PGP(12:0/16:0); Phosphate; Pyrophosphate; Water

Reactions among these elements
1. Dihydroxyacetone phosphate + NADH => Glycerol 3-phosphate + NAD; catalyst: Glycerol-3-phosphate dehydrogenase [NAD(+)], cytoplasmic (Gpd1)
2. Lauroyl-CoA + Glycerol 3-phosphate => Coenzyme A + LysoPA(12:0/0:0); catalyst: Glycerol-3-phosphate acyltransferase (Gpam), glycerol-3-phosphate acyltransferase